119602.564 (emmamglass/PATHGENN): Nitrotoluene degradation
Organism: Streptococcus dysgalactiae subsp. equisimilis
3 reactions and 2 genes.
The model file names no subsystems; reactions are grouped by the subsystem or pathway that their identifiers have in BiGG, VMH, KEGG or MetaCyc, so a group may be only a fragment of its pathway.
Gene identifiers with a prefix, such as rup:DTQ70_14745, appear to be sequence matches in KEGG and can belong to other species.

1. rxn07804 (rxn07804_c), EC 1.-.-.-
   Trinitrotoluene + 2 NADPH + 2 H+ <-> 4-Hydroxylamino-2,6-dinitrotoluene + H2O + 2 NADP  (cytosol)
   Genes: rup:DTQ70_14745 or caph:CGC49_06600

2. rxn07807 (rxn07807_c), EC 1.-.-.-
   2 NADH + 2 H+ + Trinitrotoluene <-> H2O + 2 NAD + 4-Hydroxylamino-2,6-dinitrotoluene  (cytosol)
   Genes: rup:DTQ70_14745 or caph:CGC49_06600

3. rxn07832 (rxn07832_c), EC 1.-.-.-
   2 NADH + 2 H+ + Trinitrotoluene <-> 2-Hydroxylamino-4,6-dinitrotoluene + H2O + 2 NAD  (cytosol)
   Genes: rup:DTQ70_14745 or caph:CGC49_06600